# De Novo Triacylglycerol Biosynthesis TG(16:1(9Z)/22:5(7Z,10Z,13Z,16Z,19Z)/20:5(5Z,8Z,11Z,14Z,17Z)) (SMP0154679, PW156348)

Organism: Bos taurus
Category: Metabolite Pathway / Metabolic
Propagated by homology from SMP0021643

## Summary
A triglyceride (TG, triacylglycerol, TAG, or triacylglyceride) is an ester derived from glycerol and three fatty acids. Triglycerides are the main constituents of body fat in humans and other animals, as well as vegetable fat. They are also present in the blood to enable the bidirectional transference of adipose fat and blood glucose from the liver, and are a major component of human skin oils. (Wikipedia) De novo biosynthesis of triglycerides is also known as the phosphatidic acid pathway, and it is mainly associated with the liver and adipose tissue. All membrane-localized enzymes are coloured dark green in the image. First, dihydroxyacetone phosphate (or glycerone phosphate) from glycolysis is used by the cytosolic enzyme glycerol-3-phosphate dehydrogenase [NAD(+)] to synthesize sn-glycerol 3-phosphate. Second, the mitochondrial outer membrane enzyme glycerol-3-phosphate acyltransferase esterifies an acyl-group to the sn-1 position of sn-glycerol 3-phosphate to form 1-acyl-sn-glycerol 3-phosphate (lysophosphatidic acid or LPA). The next three steps are localized to the endoplasmic reticulum membrane. The enzyme 1-acyl-sn-glycerol-3-phosphate acyltransferase converts LPA into phosphatidic acid (1,2-diacyl-sn-glycerol 3-phosphate) by esterifying an acyl-group to the sn-2 position of the glycerol backbone. Next, magnesium-dependent phosphatidate phosphatase catalyzes the conversion of phosphatidic acid into diacylglycerol. Last, the enzyme diacylglycerol O-acyltransferase synthesizes triacylglycerol from diacylglycerol and a fatty acyl-CoA.

## Reactions among these elements
1. Dihydroxyacetone phosphate + NADH => Glycerol 3-phosphate + NAD; catalysed by Glycerol-3-phosphate dehydrogenase [NAD(+)], cytoplasmic (GPD1)
2. Palmitoleyl-CoA + Glycerol 3-phosphate => Coenzyme A + LysoPA(16:1(9Z)/0:0); catalysed by Glycerol-3-phosphate acyltransferase (GNPAT), glycerol-3-phosphate acyltransferase
3. LysoPA(16:1(9Z)/0:0) + Clupanodonoyl-CoA => Coenzyme A + PA(16:1(9Z)/22:5(7Z,10Z,13Z,16Z,19Z)); catalysed by 1-Acyl-sn-glycerol-3-phosphate acyltransferase (AGPAT1)
4. PA(16:1(9Z)/22:5(7Z,10Z,13Z,16Z,19Z)) + Water => DG(16:1(9Z)/22:5(7Z,10Z,13Z,16Z,19Z)/0:0) + Phosphate; catalysed by Phosphatidate phosphatase
5. DG(16:1(9Z)/22:5(7Z,10Z,13Z,16Z,19Z)/0:0) + Eicosapentaenoyl-CoA => TG(16:1(9Z)/22:5(7Z,10Z,13Z,16Z,19Z)/20:5(5Z,8Z,11Z,14Z,17Z)) + Coenzyme A; catalysed by Diacylglycerol O-acyltransferase

## Proteins
Glycerol-3-phosphate dehydrogenase [NAD(+)], cytoplasmic (GPD1, Q5EA88)

## Metabolites
Clupanodonoyl-CoA; Coenzyme A; DG(16:1(9Z)/22:5(7Z,10Z,13Z,16Z,19Z)/0:0); Dihydroxyacetone phosphate; Eicosapentaenoyl-CoA; Glycerol 3-phosphate; Hydrogen Ion; LysoPA(16:1(9Z)/0:0); NAD; NADH; PA(16:1(9Z)/22:5(7Z,10Z,13Z,16Z,19Z)); Palmitoleyl-CoA; Phosphate; TG(16:1(9Z)/22:5(7Z,10Z,13Z,16Z,19Z)/20:5(5Z,8Z,11Z,14Z,17Z)); Water

## References
PMID 16305752, PMID 16276094, PMID 11860120, PMID 19393038, PMID 11827942, PMID 12077321